# De Novo Triacylglycerol Biosynthesis TG(16:0/18:4(6Z,9Z,12Z,15Z)/16:0) (PW134579)

Organism: Mus musculus
Category: Metabolic
Propagated by homology from PW018995

## Description
A triglyceride (TG, triacylglycerol, TAG, or triacylglyceride) is an ester derived from glycerol and three fatty acids. Triglycerides are the main constituents of body fat in humans and other animals, as well as vegetable fat. They are also present in the blood to enable the bidirectional transference of adipose fat and blood glucose from the liver, and are a major component of human skin oils. (Wikipedia) De novo biosynthesis of triglycerides is also known as the phosphatidic acid pathway, and it is mainly associated with the liver and adipose tissue. All membrane-localized enzymes are coloured dark green in the image. First, dihydroxyacetone phosphate (or glycerone phosphate) from glycolysis is used by the cytosolic enzyme glycerol-3-phosphate dehydrogenase [NAD(+)] to synthesize sn-glycerol 3-phosphate. Second, the mitochondrial outer membrane enzyme glycerol-3-phosphate acyltransferase esterifies an acyl-group to the sn-1 position of sn-glycerol 3-phosphate to form 1-acyl-sn-glycerol 3-phosphate (lysophosphatidic acid or LPA). The next three steps are localized to the endoplasmic reticulum membrane. The enzyme 1-acyl-sn-glycerol-3-phosphate acyltransferase converts LPA into phosphatidic acid (1,2-diacyl-sn-glycerol 3-phosphate) by esterifying an acyl-group to the sn-2 position of the glycerol backbone. Next, magnesium-dependent phosphatidate phosphatase catalyzes the conversion of phosphatidic acid into diacylglycerol. Last, the enzyme diacylglycerol O-acyltransferase synthesizes triacylglycerol from diacylglycerol and a fatty acyl-CoA.

## Reactions among these elements
1. Dihydroxyacetone phosphate + NADH => Glycerol 3-phosphate + NAD; catalyst: Glycerol-3-phosphate dehydrogenase [NAD(+)], cytoplasmic (Gpd1)
2. LysoPA(16:0/0:0) + Stearidonoyl-CoA => Coenzyme A + PA(16:0/18:4(6Z,9Z,12Z,15Z)); catalyst: 1-Acyl-sn-glycerol-3-phosphate acyltransferase (Agpat2)
3. PA(16:0/18:4(6Z,9Z,12Z,15Z)) + Water => DG(16:0/18:4(6Z,9Z,12Z,15Z)/0:0) + Phosphate; catalyst: Phosphatidate phosphatase (Lpin1)

## Proteins
Glycerol-3-phosphate dehydrogenase [NAD(+)], cytoplasmic (Gpd1, P13707)

## Metabolites
Coenzyme A; DG(16:0/18:4(6Z,9Z,12Z,15Z)/0:0); Dihydroxyacetone phosphate; Glycerol 3-phosphate; Hydrogen Ion; LysoPA(16:0/0:0); NAD; NADH; PA(16:0/18:4(6Z,9Z,12Z,15Z)); Phosphate; Stearidonoyl-CoA; TG(16:0/18:4(6Z,9Z,12Z,15Z)/16:0); Water